One subsystem of KBase model GCF_000007525.1, a genome-scale metabolic model of Bifidobacterium longum NCC2705: 12 reactions and 11 genes.
The model file names no subsystems; reactions are grouped by the subsystem or pathway that their identifiers have in BiGG, VMH, KEGG or MetaCyc, so a group may be only a fragment of its pathway.

1. Nicotinamide ribonucleotide phosphohydrolase, EC 3.1.3.5
   H2O + Nicotinamide ribonucleotide => Phosphate + N-Ribosylnicotinamide  (cytosol)
   Genes: BL0015

2. Nicotinamide amidohydrolase, EC 3.5.1.19, 3.5.1.4
   H2O + Nicotinamide => NH3 + Niacin  (cytosol)
   Genes: BL0897

3. Nicotinate D-ribonucleotide:diphosphate phosphoribosyltransferase, EC 2.4.2.11
   PPi + Nicotinate ribonucleotide <=> PRPP + Niacin  (cytosol)
   Genes: BL0287

4. Nicotinate-nucleotide:pyrophosphate phosphoribosyltransferase (carboxylating), EC 2.4.2.19
   H+ + PRPP + Quinolinate => CO2 + PPi + Nicotinate ribonucleotide  (cytosol)
   Genes: BL1376

5. Nicotinate D-ribonucleotide phosphohydrolase, EC 3.1.3.5
   H2O + Nicotinate ribonucleotide => Phosphate + Nicotinate D-ribonucleoside  (cytosol)
   Genes: BL0015

6. ATP:nicotinamide-nucleotide adenylyltransferase, EC 2.7.7.1, 2.7.7.18
   ATP + Nicotinate ribonucleotide <=> PPi + Deamido-NAD  (cytosol)
   Genes: BL1032

7. Deamido-NAD+:L-glutamine amido-ligase (AMP-forming), EC 6.3.5.1
   H2O + ATP + L-Glutamine + Deamido-NAD => NAD + PPi + AMP + L-Glutamate + 2 H+  (cytosol)
   Genes: BL0953

8. deamido-NAD+:ammonia ligase (AMP-forming), EC 6.3.1.5, 6.3.5.1
   ATP + NH3 + Deamido-NAD => NAD + PPi + AMP + 2 H+  (cytosol)
   Genes: BL0953

9. NADPH:NAD+ oxidoreductase (B-specific), EC 1.6.1.1, 1.6.1.2, 1.6.1.3
   NAD + NADPH <=> NADH + NADP  (cytosol)
   Genes: BL0857 or BL0856

10. ATP:NAD+ 2'-phosphotransferase, EC 2.7.1.23
   ATP + NAD <=> NADP + ADP + H+  (cytosol)
   Genes: BL1044

11. L-aspartate:oxygen oxidoreductase, EC 1.4.3.16
   O2 + L-Aspartate => H2O2 + H+ + Iminoaspartate  (cytosol)
   Genes: BL1375

12. glycerone phosphate:iminosuccinate alkyltransferase (cyclizing), EC 2.5.1.72
   Glycerone-phosphate + Iminoaspartate => 2 H2O + Phosphate + Quinolinate  (cytosol)
   Genes: BL1374

Genes: BL1374, BL0015, BL0953, BL1376, BL0897, BL1032, BL0857, BL0856, BL0287, BL1044, BL1375

Subsystem: Nicotinate and nicotinamide metabolism